mol1_transposed_filled_constrained (YahyaFarooqi/AntiGEM): Cell Envelope Biosynthesis
Organism: Bacillus subtilis subsp. subtilis str. 168
17 reactions and 18 genes.
The model file names no subsystems; reactions are grouped by the subsystem or pathway that their identifiers have in BiGG, VMH, KEGG or MetaCyc, so a group may be only a fragment of its pathway.

- 2 D-Alanine + ATP <-> ADP + D-Alanyl-D-alanine + H+ + Phosphate in the cytosol. D-alanine-D-alanine ligase (reversible) (EC 6.3.2.4), encoded by ddlA [BSU04560]. Rhea 11226, 11224; KEGG R01150; MetaNetX MNXR95678.
- D-Alanyl-D-alanine + ATP + UDP-N-acetylmuramoyl-L-alanyl-D-gamma-glutamyl-meso-2,6-diaminopimelate -> ADP + H+ + Phosphate + UDP-N-acetylmuramoyl-L-alanyl-D-glutamyl-meso-2,6-diaminopimeloyl-D-alanyl-D-alanine in the cytosol. UDP-N-acetylmuramoyl-L-alanyl-D-glutamyl-meso-2,6-diaminopimeloyl-D-alanyl-D-alanine synthetase (EC 6.3.2.10), encoded by murF [BSU04570]. MetaNetX MNXR105094.
- Undecaprenyl phosphate + UDP-N-acetylmuramoyl-L-alanyl-D-glutamyl-meso-2,6-diaminopimeloyl-D-alanyl-D-alanine -> Undecaprenyl-diphospho-N-acetylmuramoyl-L-alanyl-D-glutamyl-meso-2,6-diaminopimeloyl-D-alanyl-D-alanine + UMP in the cytosol. Phospho-N-acetylmuramoyl-pentapeptide-transferase (meso-2,6-diaminopimelate) (EC 2.7.8.13), encoded by mraY [BSU15190]. MetaNetX MNXR102373.
- UDP-N-acetyl-D-glucosamine + Undecaprenyl-diphospho-N-acetylmuramoyl-L-alanyl-D-glutamyl-meso-2,6-diaminopimeloyl-D-alanyl-D-alanine -> H+ + Undecaprenyl-diphospho-N-acetylmuramoyl-(N-acetylglucosamine)-L-ala-D-glu-meso-2,6-diaminopimeloyl-D-ala-D-ala + UDP in the cytosol. UDP-N-acetylglucosamine-N-acetylmuramyl-(pentapeptide)pyrophosphoryl-undecaprenol N-acetylglucosamine transferase (EC 2.4.1.227), encoded by murG [BSU15220]. Rhea 31228, 31227; KEGG R05032, R06174; MetaNetX MNXR139325.
- Acetyl-CoA + D-Glucosamine 1-phosphate <-> N-Acetyl-D-glucosamine 1-phosphate + CoA + H+ in the cytosol. Glucosamine-1-phosphate N-acetyltransferase (EC 2.3.1.4, 2.3.1.157), encoded by glmU [BSU00500]. MetaNetX MNXR99841.
- N-Acetyl-D-glucosamine 1-phosphate + H+ + UTP <-> Diphosphate + UDP-N-acetyl-D-glucosamine in the cytosol. UDP-N-acetylglucosamine diphosphorylase (EC 2.7.7.23), encoded by glmU [BSU00500]. MetaNetX MNXR105033.
- UDP-N-acetyl-D-glucosamine <-> UDP-N-acetyl-D-mannosamine in the cytosol. UDP-N-acetylglucosamine 2-epimerase (EC 5.1.3.14), encoded by mnaA [BSU35660]. Rhea 17214, 17215; KEGG R00420; MetaNetX MNXR141025.
- Phosphoenolpyruvate + UDP-N-acetyl-D-glucosamine -> Phosphate + UDP-N-acetyl-3-O-(1-carboxyvinyl)-D-glucosamine in the cytosol. UDP-N-acetylglucosamine 1-carboxyvinyltransferase (EC 2.5.1.7), encoded by murAA [BSU36760] or murAB [BSU37100]. Rhea 18681, 18682; KEGG R00660; MetaNetX MNXR105032.
- H+ + NADPH + UDP-N-acetyl-3-O-(1-carboxyvinyl)-D-glucosamine -> NADP+ + UDP-N-acetylmuramate in the cytosol. UDP-N-acetylenolpyruvoylglucosamine reductase (EC 1.3.1.98), encoded by murB [BSU15230]. Rhea 12251, 12250; KEGG R03192; MetaNetX MNXR141027.
- L-Alanine + ATP + UDP-N-acetylmuramate -> ADP + H+ + Phosphate + UDP-N-acetylmuramoyl-L-alanine in the cytosol. UDP-N-acetylmuramoyl-L-alanine synthetase (EC 6.3.2.8), encoded by murC [BSU29790]. Rhea 23372, 23374; KEGG R03193; MetaNetX MNXR141024.
- ATP + D-Glutamate + UDP-N-acetylmuramoyl-L-alanine -> ADP + H+ + Phosphate + UDP-N-acetylmuramoyl-L-alanyl-D-glutamate in the cytosol. UDP-N-acetylmuramoyl-L-alanyl-D-glutamate synthetase (EC 6.3.2.9), encoded by murD [BSU15200]. Rhea 16430, 16429; KEGG R02783; MetaNetX MNXR105038.
- Meso-2,6-Diaminoheptanedioate + ATP + UDP-N-acetylmuramoyl-L-alanyl-D-glutamate -> ADP + H+ + Phosphate + UDP-N-acetylmuramoyl-L-alanyl-D-gamma-glutamyl-meso-2,6-diaminopimelate in the cytosol. UDP-N-acetylmuramoyl-L-alanyl-D-glutamyl-meso-2,6-diaminopimelate synthetase (EC 6.3.2.13), encoded by murE [BSU15180]. MetaNetX MNXR105013.
- D-Glucose 1-phosphate + H+ + UTP <-> Diphosphate + UDPglucose in the cytosol. UTP-glucose-1-phosphate uridylyltransferase (irreversible) (EC 2.7.7.9, 2.7.7.64), encoded by gtaB [BSU35670]. Rhea 19889, 19892; KEGG R00289; MetaNetX MNXR143121.
- D-Glutamate <-> L-Glutamate in the cytosol. Glutamate racemase (EC 5.1.1.3), encoded by murI [BSU26810] or rcmE [BSU28390]. Rhea 12813, 12814; KEGG R00260; MetaNetX MNXR100288.
- D-Fructose 6-phosphate + L-Glutamine -> D-Glucosamine 6-phosphate + L-Glutamate in the cytosol. Glutamine-fructose-6-phosphate transaminase (EC 2.6.1.16), encoded by glmS [BSU01780]. MetaNetX MNXR100107.
- D-Glucosamine 1-phosphate <-> D-Glucosamine 6-phosphate in the cytosol. Phosphoglucosamine mutase (EC 5.4.2.10), encoded by glmM [BSU01770]. Rhea 23427, 23425; KEGG R02060; MetaNetX MNXR102526.
- H2O + Undecaprenyl diphosphate -> H+ + Phosphate + Undecaprenyl phosphate in the cytosol. Undecaprenyl-diphosphatase, encoded by uppP [BSU31150]. Rhea 17069, 17070; MetaNetX MNXR105042.